One subsystem of genericHuman2 (SysBioChalmers/LiverCellMetabolismSimulation), a genome-scale metabolic model of Homo sapiens: 6 reactions and 14 genes.

reaction | equation | compartment | EC | gene rule | PMID
HMR_6509 | FAD + H2O => AMP + FMN | cytosol | 3.6.1.9, 3.6.1.18 | ENPP3 or ENPP1 | -
HMR_6507 | FMN + H2O => Pi + riboflavin | cytosol | 3.1.3.2 | ACP3 or ACP5 or ACP4 or ACP1 or PXYLP1 or ACP6 or ACP7 or LOC101060704 | -
HMR_6506 | ATP + riboflavin => ADP + FMN | cytosol | 2.7.1.26 | RFK | -
HMR_6508 | ATP + FMN => FAD + PPi | cytosol | 2.7.7.2 | FLAD1 or LENEP | -
HMR_6510 | FAD + H+ + NADH => FADH2 + NAD+ | cytosol | 1.5.1.38 | - | -
HMR_6511 | FAD + H+ + NADPH => FADH2 + NADP+ | cytosol | 1.5.1.30 | BLVRB | -

Genes: RFK, ACP3, ACP5, ACP4, ACP1, PXYLP1, ACP6, ACP7, LOC101060704, FLAD1, LENEP, ENPP3, ENPP1, BLVRB

Subsystem: Riboflavin metabolism